AGORA2 Pseudomonas putida H8234: Pyrimidine catabolism
Organism: Pseudomonas putida H8234
16 reactions and 11 genes.
Reactions are grouped by the subsystem they have in other AGORA2 strains.

- cytosine + Water + proton => Ammonium + uracil in the cytoplasm. Cytosine Deaminase (EC 3.5.4.1), encoded by L483_RS21375 or L483_RS17160.
- 5,6-dihydrouracil + Water => N-carbamoyl-beta-alaninate + proton in the cytoplasm. Dihydropyrimidinase (5, 6-Dihydrouracil) (EC 3.5.2.2), encoded by L483_RS22115.
- N-carbamoyl-beta-alaninate + Water + 2 proton => beta-alanine + Carbon dioxide + Ammonium in the cytoplasm. B-Ureidopropionase (EC 3.5.1.6), encoded by L483_RS22105.
- 5,6-dihydrothymine + Water => 3-Ureidoisobutyrate + proton in the cytoplasm. Dihydropyrimidinase (Dihydrothymine) (EC 3.5.2.2), encoded by L483_RS22115.
- 3-Ureidoisobutyrate + Water + 2 proton => D-3-Amino-isobutanoate + Carbon dioxide + Ammonium in the cytoplasm. Beta-Ureidopropionase (D-3-Amino-Isobutanoate Forming), encoded by L483_RS22105.
- 5,6-dihydrothymine + Nicotinamide adenine dinucleotide phosphate <=> proton + Nicotinamide adenine dinucleotide phosphate - reduced + Thymine in the cytoplasm. Dihydrothymin Dehydrogenase (NADP) (EC 1.3.1.2), encoded by L483_RS22125.
- hydrogenphosphate + Thymidine <=> 2-Deoxy-D-ribose 1-phosphate + Thymine in the cytoplasm. Thymidine Phosphorylase (EC 2.4.2.2, 2.4.2.4), encoded by L483_RS03930.
- 5,6-dihydrouracil + Nicotinamide adenine dinucleotide phosphate => proton + Nicotinamide adenine dinucleotide phosphate - reduced + uracil in the cytoplasm. dihydrouracil dehydrogenase (NADP) irreversible, encoded by L483_RS22125.
- dUTP + Water => dUMP + proton + Diphosphate in the cytoplasm. DUTP Diphosphatase (EC 3.6.1.-, 3.6.1.23, 3.6.1.9), encoded by L483_RS31015.
- dUMP + Water => Deoxyuridine + hydrogenphosphate in the cytoplasm. 5-Nucleotidase (dUMP) (EC 3.1.3.5, 3.1.3.89), encoded by L483_RS19625 or L483_RS25850 or L483_RS05645.
- 5-Methylcytosine + Water + proton => Ammonium + Thymine in the cytoplasm. 5-Methylcytosine aminohydrolase (EC 3.5.4.1), encoded by L483_RS17160 or L483_RS21375.
- dCMP + Water => Deoxycytidine + hydrogenphosphate in the cytoplasm. 5-Nucleotidase (dCMP) (EC 3.1.3.5, 3.1.3.89), encoded by L483_RS25850 or L483_RS19625.
- CMP + Water => Cytidine + hydrogenphosphate in the cytoplasm. 5-Nucleotidase (CMP) (EC 3.1.3.5, 3.1.3.91), encoded by L483_RS25850 or L483_RS19625.
- dTMP + Water => hydrogenphosphate + Thymidine in the cytoplasm. 5-Nucleotidase (dTMP) (EC 3.1.3.35, 3.1.3.5, 3.1.3.89), encoded by L483_RS25850 or L483_RS19625.
- Water + P1,P4-Bis(5-uridyl) tetraphosphate; UppppU <=> 2 proton + UMP + UTP in the cytoplasm. P1,P4-Bis(5-nucleosyl)-tetraphosphate nucleotidohydrolase (EC 3.6.1.17), encoded by L483_RS02150.
- Water + UMP => hydrogenphosphate + Uridine in the cytoplasm. 5-Nucleotidase (UMP) (EC 3.1.3.5), encoded by L483_RS19625 or L483_RS25850.

Genes: L483_RS22105, L483_RS21375, L483_RS17160, L483_RS22115, L483_RS22125, L483_RS31015, L483_RS19625, L483_RS25850, L483_RS05645, L483_RS03930, L483_RS02150